Reactions with no subsystem in Acinetobacter baumannii ABNIH23
Subsystem of AGORA2 Acinetobacter baumannii ABNIH23, a genome-scale metabolic model of Acinetobacter baumannii ABNIH23, version 2.01. It holds 19 reactions and 6 genes.

1. ATP synthase (four protons for one ATP), periplasmatic
   ADP [cytosol] + 4 proton [periplasm] + hydrogenphosphate [cytosol] → ATP [cytosol] + Water [cytosol] + 3 proton [cytosol]

2. cytochrome oxidase bd (ubiquinol-8: 2 protons), periplasmatic
   2 proton [cytosol] + 0.5 O2 [cytosol] + Ubiquinol-8 [cytosol] → Water [cytosol] + 2 proton [periplasm] + Ubiquinone-8 [cytosol]

3. FMNH2-dependent monooxygenase, EC 1.14.14.5
   Reduced FMN + Isethionic acid + O2 → FMN + glycolaldehyde + Water + proton + Sulfite  (cytosol)
   Genes: ABNIH23_RS28075

4. FMNH2-dependent monooxygenase (methanesulfonate), EC 1.14.14.34, 1.14.14.5, 1.14.14.
   Reduced FMN + methanesulfonate + O2 → formaldehyde + FMN + Water + proton + Sulfite  (cytosol)
   Genes: ABNIH23_RS28075

5. FMNH2-dependent monooxygenase (ethanesulfonate)
   ethanesulfonate + Reduced FMN + O2 → Acetaldehyde + FMN + Water + proton + Sulfite  (cytosol)
   Genes: ABNIH23_RS28075

6. FMNH2-dependent monooxygenase (butanesulfonate), EC 1.14.14.5
   butanesulfonate + Reduced FMN + O2 → Butanal + FMN + Water + proton + Sulfite  (cytosol)
   Genes: ABNIH23_RS28075

7. FMN-dependent monooxygenase (hexanesulfonate)
   Reduced FMN + hexanesulfonate + O2 → FMN + Water + proton + hexanal + Sulfite  (cytosol)
   Genes: ABNIH23_RS28075

8. FMNH2-dependent monooxygenase (sulfoacetate)
   Reduced FMN + O2 + sulfoacetate → FMN + glyoxylate + Water + proton + Sulfite  (cytosol)
   Genes: ABNIH23_RS28075

9. ferredoxin oxidoreductase, EC 1.18.1.2
   Reduced ferredoxin + Nicotinamide adenine dinucleotide phosphate ⇌ Oxidized ferredoxin + proton + Nicotinamide adenine dinucleotide phosphate - reduced  (cytosol)
   Genes: ABNIH23_RS24225 or ABNIH23_RS23910

10. hydrogenase (ubiquinone-8: 2 protons), periplasmatic
   Hydrogen [cytosol] + 2 proton [cytosol] + Ubiquinone-8 [cytosol] → 2 proton [periplasm] + Ubiquinol-8 [cytosol]

11. NADH dehydrogenase (ubiquinone-8 ), EC 1.6.5.3
   proton + Nicotinamide adenine dinucleotide - reduced + Ubiquinone-8 → Nicotinamide adenine dinucleotide + Ubiquinol-8  (cytosol)
   Genes: ABNIH23_RS20640

12. NADH dehydrogenase (ubiquinone-8 & 3.5 protons), periplasmatic
   4.5 proton [cytosol] + Nicotinamide adenine dinucleotide - reduced [cytosol] + Ubiquinone-8 [cytosol] → 3.5 proton [periplasm] + Nicotinamide adenine dinucleotide [cytosol] + Ubiquinol-8 [cytosol]

13. NADH dehydrogenase (demethylmenaquinone-8 & 0 protons), EC 1.6.5.3
   2-Demethylmenaquinone 8 + proton + Nicotinamide adenine dinucleotide - reduced → 2-Demethylmenaquinol 8 + Nicotinamide adenine dinucleotide  (cytosol)
   Genes: ABNIH23_RS20640

14. nitrite Reductase (NADH), EC 1.7.1.15
   5 proton + 3 Nicotinamide adenine dinucleotide - reduced + Nitrite → 2 Water + 3 Nicotinamide adenine dinucleotide + Ammonium  (cytosol)
   Genes: 1094487.3.1947_49.peg or 1094487.3.1948_49.peg

15. Nitrite reductase (NADP), EC 1.7.1.4
   5 proton + 3 Nicotinamide adenine dinucleotide phosphate - reduced + Nitrite → 2 Water + 3 Nicotinamide adenine dinucleotide phosphate + Ammonium  (cytosol)
   Genes: 1094487.3.1947_49.peg or 1094487.3.1948_49.peg

16. Cytochrome oxidase, proton pump (Menaquinol), periplasmatic
   4 proton [cytosol] + Menaquinol 8 [cytosol] + 0.5 O2 [cytosol] → Water [cytosol] + 4 proton [periplasm] + Menaquinone 8 [cytosol]

17. NADH dehydrogenase (menaquinone-8 & 0 protons), EC 1.6.5.3
   proton + Menaquinone 8 + Nicotinamide adenine dinucleotide - reduced → Menaquinol 8 + Nicotinamide adenine dinucleotide  (cytosol)
   Genes: ABNIH23_RS20640

18. cytochrome oxidase bd (menaquinol-8: 2 protons), periplasmatic
   2 proton [cytosol] + Menaquinol 8 [cytosol] + 0.5 O2 [cytosol] → Water [cytosol] + 2 proton [periplasm] + Menaquinone 8 [cytosol]

19. bio1
   0.0030965 10-Formyltetrahydrofolate + 0.0030965 2-Demethylmenaquinone 8 + 0.0030965 5-Methyltetrahydrofolate + 0.0030965 acyl carrier protein + 0.025011 Peptidoglycan polymer (n subunits) + 0.0030965 Adenosylcobalamin + 0.42793 L-alanine + 0.0030965 S-Adenosyl-L-methionine + 0.2467 L-arginine + 0.20083 L-asparagine + 0.20083 L-aspartate + 40.1102 ATP + 0.0030965 calcium(2+) + 0.0030965 Chloride + 0.010648 cardiolipin (tetraoctadecanoyl, n-C18:0) + 0.010648 cardiolipin (14-methyl-hexadecanoyl, anteiso-C17) + 0.010648 cardiolipin (15-methyl-hexadecanoyl, iso-C17) + 0.0030965 Coenzyme A + 0.0030965 Co2+ + 0.025011 core oligosaccharide lipid A + 0.084104 CTP + 0.0030965 Cu2+ + 0.076147 L-cysteine + 0.019483 dATP + 0.012562 dCTP + 0.012562 dGTP + DNA replication + 0.02504 dTDP-L-rhamnose + 0.019483 dTTP + 0.0030965 Flavin adenine dinucleotide oxidized + 0.0030965 Fe2+ + 0.0030965 Fe3+ + 0.21909 L-glutamine + 0.21909 L-glutamate + 0.50987 Glycine + 0.0030965 Reduced glutathione + 0.13541 GTP + 35.5403 Water + 0.079264 L-histidine + 0.2418 L-isoleucine + 0.0030965 potassium + 0.02504 KDO(2)-lipid IV(A) with laurate + 0.37539 L-leucine + 0.28544 L-lysine + 0.1278 L-methionine + 0.0030965 magnesium + 0.0030965 Mn2+ + 0.0030965 Menaquinone 8 + 0.0030965 Nicotinamide adenine dinucleotide + 0.0030965 Nicotinamide adenine dinucleotide phosphate + 0.010648 phosphatidylethanolamine (dioctadecanoyl, n-C18:0) + 0.010648 Phosphatidylethanolamine (14-methyl-hexadecanoyl, anteiso-C17) + 0.010648 Phosphatidylethanolamine (15-methyl-hexadecanoyl, iso-C17) + 0.010648 Phosphatidylglycerol (dioctadecanoyl, n-C18:0) + 0.010648 Phosphatidylglycerol (14-methyl-hexadecanoyl, anteiso-C17) + 0.010648 Phosphatidylglycerol (15-methyl-hexadecanoyl, iso-C17) + 0.15452 L-phenylalanine + 0.0030965 Protoheme + 0.18435 L-proline + Protein biosynthesis + 0.0030965 Putrescine + 0.0030965 Pyridoxal 5-phosphate + 0.0030965 Ubiquinone-8 + 0.0030965 Riboflavin + RNA transcription + 0.17946 L-serine + 0.0030965 Siroheme + 0.0030965 sulfate + 0.0030965 Spermidine + 0.0030965 5,6,7,8-Tetrahydrofolate + 0.0030965 Thiamine diphosphate + 0.21107 L-threonine + 0.047202 L-tryptophan + 0.12068 L-tyrosine + 0.025011 Undecaprenyl diphosphate + 0.090832 UTP + 0.35223 L-valine + 0.0030965 Zinc → 0.025011 Peptidoglycan polymer (n-1 subunits) + 40 ADP + 0.0030965 apoprotein + Produced biomass + 0.0030965 Cobinamide + 0.0030965 5,6-Dimethylbenzimidazole + 40 proton + 39.9969 hydrogenphosphate + 0.48461 Diphosphate  (cytosol)

Genes: ABNIH23_RS28075, ABNIH23_RS24225, ABNIH23_RS23910, ABNIH23_RS20640, 1094487.3.1947_49.peg, 1094487.3.1948_49.peg